A KEGG organism pathway
Organism: Neomoorella humiferrea (Prokaryotes > Bacteria > Clostridia > Neomoorella)
Projected from a reference pathway through KEGG orthologs, so not all of it need apply to this organism.
Only part of this genome's gene assignments is listed here.

[Reactions]
* Nitric oxide => Nitrous oxide. 2 Nitric oxide + 2 Ferrocytochrome c + 2 H+ <=> Nitrous oxide + 2 Ferricytochrome c + H2O (R00294, EC 1.7.2.5). Catalysed by nitric oxide reductase subunit C: norC (MHLNE_13070); nitric oxide reductase subunit B: norB (MHLNE_13080).

The pathway described above: Nitrogen cycle - Neomoorella humiferrea
KEGG pathway mhui01310
Class: Pathway map
